HMR_ecModel (SysBioChalmers/EnzymeConstrained_humanModels): Formation and hydrolysis of cholesterol esters
Organism: an organism or community that the file does not name
3 reactions.
The model file names no subsystems; reactions are grouped by the subsystem or pathway that their identifiers have in BiGG, VMH, KEGG or MetaCyc, so a group may be only a fragment of its pathway.

1. HMR_3537
   cholesterol-ester pool -> 0.0001 cholesterol-ester-10,13,16,19-docosa + 0.0001 cholesterol-ester-10,13,16-docosa + 0.0001 cholesterol-ester-10-hepta + 0.0001 cholesterol-ester-11,14,17-eico + 0.0001 cholesterol-ester-11,14-eicosa + 0.0001 cholesterol-ester-11-docose + 0.0001 cholesterol-ester-11-eico + 0.0001 cholesterol-ester-12,15,18,21-tetracosa + 0.0001 cholesterol-ester-13,16,19-doco + 0.0001 cholesterol-ester-13,16-docosa + 0.0001 cholesterol-ester-13-docose + 0.0001 cholesterol-ester-13-eicose + 0.0001 cholesterol-ester-13-octade + 0.0001 cholesterol-ester-15-tetra + 0.0041 cholesterol-ester-4,7,10,13,16,19-doco + 0.0001 cholesterol-ester-4,7,10,13,16-docosa + 0.0071 cholesterol-ester-5,8,11,14,17-eico + 0.0001 cholesterol-ester-5,8,11-eico + 0.0001 cholesterol-ester-5-tetra + 0.0001 cholesterol-ester-6,9,12,15,18,21-tetra + 0.0001 cholesterol-ester-6,9,12,15,18-tetraco + 0.0001 cholesterol-ester-6,9,12,15-octa + 0.0001 cholesterol-ester-6,9-octa + 0.0001 cholesterol-ester-7,10,13,16,19-docosa + 0.0001 cholesterol-ester-7,10,13,16-docosa + 0.0406 cholesterol-ester-7-hexa + 0.0001 cholesterol-ester-7-octade + 0.0001 cholesterol-ester-7-tetrade + 0.0001 cholesterol-ester-8,11,14,17-eico + 0.0001 cholesterol-ester-8,11-eico + 0.0001 cholesterol-ester-9,12,15,18,21-tetra + 0.0001 cholesterol-ester-9,12,15,18-tetraco + 0.0001 cholesterol-ester-9-eicose + 0.0001 cholesterol-ester-9-heptade + 0.0001 cholesterol-ester-9-octa + 0.0001 cholesterol-ester-9-tetrade + 0.0518 cholesterol-ester-arach + 0.0001 cholesterol-ester-cis-vac + 0.005 cholesterol-ester-dihomo-gamma + 0.0001 cholesterol-ester-docosa + 0.0001 cholesterol-ester-eico + 0.0001 cholesterol-ester-gamma-lin + 0.0001 cholesterol-ester-heneico + 0.0001 cholesterol-ester-hepta + 0.0001 cholesterol-ester-hexacosa + 0.0001 cholesterol-ester-hexecose + 0.0001 cholesterol-ester-laur + 0.5254 cholesterol-ester-lin + 0.0061 cholesterol-ester-linolen + 0.0081 cholesterol-ester-myrist + 0.0001 cholesterol-ester-nanode + 0.1958 cholesterol-ester-ol + 0.138 cholesterol-ester-palm + 0.0001 cholesterol-ester-palmn + 0.0001 cholesterol-ester-penta + 0.0132 cholesterol-ester-stea + 0.0001 cholesterol-ester-tetraco + 0.0001 cholesterol-ester-trico + 0.0001 cholesterol-ester-tridec  (lysosome)

2. HMR_3622
   cholesterol-ester pool -> 0.0001 cholesterol-ester-10,13,16,19-docosa + 0.0001 cholesterol-ester-10,13,16-docosa + 0.0001 cholesterol-ester-10-hepta + 0.0001 cholesterol-ester-11,14,17-eico + 0.0001 cholesterol-ester-11,14-eicosa + 0.0001 cholesterol-ester-11-docose + 0.0001 cholesterol-ester-11-eico + 0.0001 cholesterol-ester-12,15,18,21-tetracosa + 0.0001 cholesterol-ester-13,16,19-doco + 0.0001 cholesterol-ester-13,16-docosa + 0.0001 cholesterol-ester-13-docose + 0.0001 cholesterol-ester-13-eicose + 0.0001 cholesterol-ester-13-octade + 0.0001 cholesterol-ester-15-tetra + 0.0041 cholesterol-ester-4,7,10,13,16,19-doco + 0.0001 cholesterol-ester-4,7,10,13,16-docosa + 0.0071 cholesterol-ester-5,8,11,14,17-eico + 0.0001 cholesterol-ester-5,8,11-eico + 0.0001 cholesterol-ester-5-tetra + 0.0001 cholesterol-ester-6,9,12,15,18,21-tetra + 0.0001 cholesterol-ester-6,9,12,15,18-tetraco + 0.0001 cholesterol-ester-6,9,12,15-octa + 0.0001 cholesterol-ester-6,9-octa + 0.0001 cholesterol-ester-7,10,13,16,19-docosa + 0.0001 cholesterol-ester-7,10,13,16-docosa + 0.0406 cholesterol-ester-7-hexa + 0.0001 cholesterol-ester-7-octade + 0.0001 cholesterol-ester-7-tetrade + 0.0001 cholesterol-ester-8,11,14,17-eico + 0.0001 cholesterol-ester-8,11-eico + 0.0001 cholesterol-ester-9,12,15,18,21-tetra + 0.0001 cholesterol-ester-9,12,15,18-tetraco + 0.0001 cholesterol-ester-9-eicose + 0.0001 cholesterol-ester-9-heptade + 0.0001 cholesterol-ester-9-octa + 0.0001 cholesterol-ester-9-tetrade + 0.0518 cholesterol-ester-arach + 0.0001 cholesterol-ester-cis-vac + 0.005 cholesterol-ester-dihomo-gamma + 0.0001 cholesterol-ester-docosa + 0.0001 cholesterol-ester-eico + 0.0001 cholesterol-ester-gamma-lin + 0.0001 cholesterol-ester-heneico + 0.0001 cholesterol-ester-hepta + 0.0001 cholesterol-ester-hexacosa + 0.0001 cholesterol-ester-hexecose + 0.0001 cholesterol-ester-laur + 0.5254 cholesterol-ester-lin + 0.0061 cholesterol-ester-linolen + 0.0081 cholesterol-ester-myrist + 0.0001 cholesterol-ester-nanode + 0.1958 cholesterol-ester-ol + 0.138 cholesterol-ester-palm + 0.0001 cholesterol-ester-palmn + 0.0001 cholesterol-ester-penta + 0.0132 cholesterol-ester-stea + 0.0001 cholesterol-ester-tetraco + 0.0001 cholesterol-ester-trico + 0.0001 cholesterol-ester-tridec  (endoplasmic reticulum)

3. (reversible) (HMR_3622_REV)
   0.0001 cholesterol-ester-10,13,16,19-docosa + 0.0001 cholesterol-ester-10,13,16-docosa + 0.0001 cholesterol-ester-10-hepta + 0.0001 cholesterol-ester-11,14,17-eico + 0.0001 cholesterol-ester-11,14-eicosa + 0.0001 cholesterol-ester-11-docose + 0.0001 cholesterol-ester-11-eico + 0.0001 cholesterol-ester-12,15,18,21-tetracosa + 0.0001 cholesterol-ester-13,16,19-doco + 0.0001 cholesterol-ester-13,16-docosa + 0.0001 cholesterol-ester-13-docose + 0.0001 cholesterol-ester-13-eicose + 0.0001 cholesterol-ester-13-octade + 0.0001 cholesterol-ester-15-tetra + 0.0041 cholesterol-ester-4,7,10,13,16,19-doco + 0.0001 cholesterol-ester-4,7,10,13,16-docosa + 0.0071 cholesterol-ester-5,8,11,14,17-eico + 0.0001 cholesterol-ester-5,8,11-eico + 0.0001 cholesterol-ester-5-tetra + 0.0001 cholesterol-ester-6,9,12,15,18,21-tetra + 0.0001 cholesterol-ester-6,9,12,15,18-tetraco + 0.0001 cholesterol-ester-6,9,12,15-octa + 0.0001 cholesterol-ester-6,9-octa + 0.0001 cholesterol-ester-7,10,13,16,19-docosa + 0.0001 cholesterol-ester-7,10,13,16-docosa + 0.0406 cholesterol-ester-7-hexa + 0.0001 cholesterol-ester-7-octade + 0.0001 cholesterol-ester-7-tetrade + 0.0001 cholesterol-ester-8,11,14,17-eico + 0.0001 cholesterol-ester-8,11-eico + 0.0001 cholesterol-ester-9,12,15,18,21-tetra + 0.0001 cholesterol-ester-9,12,15,18-tetraco + 0.0001 cholesterol-ester-9-eicose + 0.0001 cholesterol-ester-9-heptade + 0.0001 cholesterol-ester-9-octa + 0.0001 cholesterol-ester-9-tetrade + 0.0518 cholesterol-ester-arach + 0.0001 cholesterol-ester-cis-vac + 0.005 cholesterol-ester-dihomo-gamma + 0.0001 cholesterol-ester-docosa + 0.0001 cholesterol-ester-eico + 0.0001 cholesterol-ester-gamma-lin + 0.0001 cholesterol-ester-heneico + 0.0001 cholesterol-ester-hepta + 0.0001 cholesterol-ester-hexacosa + 0.0001 cholesterol-ester-hexecose + 0.0001 cholesterol-ester-laur + 0.5254 cholesterol-ester-lin + 0.0061 cholesterol-ester-linolen + 0.0081 cholesterol-ester-myrist + 0.0001 cholesterol-ester-nanode + 0.1958 cholesterol-ester-ol + 0.138 cholesterol-ester-palm + 0.0001 cholesterol-ester-palmn + 0.0001 cholesterol-ester-penta + 0.0132 cholesterol-ester-stea + 0.0001 cholesterol-ester-tetraco + 0.0001 cholesterol-ester-trico + 0.0001 cholesterol-ester-tridec -> cholesterol-ester pool  (endoplasmic reticulum)